# Quorum sensing - Pseudomonas sp. ML2-2023-6
KEGG pathway psmz02024
Organism: Pseudomonas sp. ML2-2023-6 (Prokaryotes > Bacteria > other Gammaproteobacteria > Pseudomonas)
Derived from the reference map by orthology, which does not show that the pathway is active here.
Only part of this genome's gene assignments is listed here.
Class: Cellular Processes > Cellular community - prokaryotes

Quorum sensing (QS) is a regulatory system that allows bacteria to share information about cell density and adjust gene expression accordingly. All QS bacteria produce and release chemical signal molecules called autoinducers (AIs) that increase in concentration as a function of cell density. The most commonly studied AIs belong to one of the following three categories: acylated homoserine lactones, also referred to as AI-1, used by Gram-negative bacteria; peptide signals, used by Gram-positive bacteria; and AI-2, used by both Gram-negative and Gram-positive bacteria. QS can be divided into at least 4 steps: production of AIs by the bacterial cell; release of AIs, either actively or passively, into the surrounding environment; recognition of AIs by specific receptors; and leading to changes in gene regulation once they exceed a threshold concentration. The processes controlled by QS include virulence, competence, conjugation, antibiotic production, motility, sporulation, and biofilm formation.

## Genes
- ribA (V6L79_05835): GTP cyclohydrolase II [K01497; EC 3.5.4.25]
- V6L79_11060: 3-deoxy-7-phosphoheptulonate synthase [K01626; EC 2.5.1.54]
- trpE (V6L79_05370): anthranilate synthase component I [K01657; EC 4.1.3.27]
- V6L79_05380: aminodeoxychorismate/anthranilate synthase component II [K01658; EC 4.1.3.27]
- fadD1 (V6L79_21710): long-chain-fatty-acid---CoA ligase [K01897; EC 6.2.1.3]
- fadD2 (V6L79_21715): long-chain-fatty-acid---CoA ligase [K01897; EC 6.2.1.3]
- V6L79_10785: branched-chain amino acid ABC transporter permease [K01998]
- V6L79_12390: branched-chain amino acid ABC transporter permease [K01998]
- V6L79_00650: branched-chain amino acid ABC transporter substrate-binding protein [K01999]
- V6L79_11140: ABC transporter permease [K02053]
- ydcS (V6L79_20720): putative ABC transporter substrate-binding protein YdcS [K02055]
- secA (V6L79_20950): preprotein translocase subunit SecA [K03070; EC 7.4.2.8]
- secB (V6L79_01715): preprotein translocase subunit SecB [K03071]
- secE (V6L79_05515): preprotein translocase subunit SecE [K03073]
- secG (V6L79_24075): preprotein translocase subunit SecG [K03075]
- secY (V6L79_05680): preprotein translocase subunit SecY [K03076]
- ffh (V6L79_22725): signal recognition particle subunit SRP54 [K03106; EC 3.6.5.4]
- ftsY (V6L79_04485): fused signal recognition particle receptor [K03110]
- yajC (V6L79_07770): preprotein translocase subunit YajC [K03210]
- yidC (V6L79_02985): YidC/Oxa1 family membrane protein insertase [K03217]
- hfq (V6L79_00790): host factor-I protein [K03666]
- crp (V6L79_05400): CRP/FNR family transcriptional regulator, cyclic AMP receptor protein [K10914]
- ribD (V6L79_05805): diaminohydroxyphosphoribosylaminopyrimidine deaminase / 5-amino-6-(5-phosphoribosylamino)uracil reductase [K11752; EC 3.5.4.26, 1.1.1.193]
- V6L79_23055: efflux transporter outer membrane subunit [K18139]
- V6L79_22990: MexW/MexI family multidrug efflux RND transporter permease subunit [K18307]
